# Starch and sucrose metabolism - Klebsiella pneumoniae 30660/NJST258_1
KEGG pathway kpa00500
Organism: Klebsiella pneumoniae 30660/NJST258_1 (Prokaryotes > Bacteria > Enterobacteria > Klebsiella)
Projected from a reference pathway through KEGG orthologs, so not all of it need apply to this organism.
Class: Metabolism > Carbohydrate metabolism

Glycogen biosynthesis, glucose-1P => glycogen/starch (module M00854, complete in this genome)
Step 1: D-Glucose 1-phosphate => UDP-glucose. UTP + D-Glucose 1-phosphate <=> Diphosphate + UDP-glucose (R00289, EC 2.7.7.9). Catalysed by UTP--glucose-1-phosphate uridylyltransferase: KPNJ1_02244, KPNJ1_01849.
Step 2: UDP-glucose => Amylose. Reaction R00292. No gene is listed for this step.
Step 3: From the substrate of step 1: D-Glucose 1-phosphate => ADP-glucose. ATP + D-Glucose 1-phosphate <=> Diphosphate + ADP-glucose (R00948, EC 2.7.7.27). Catalysed by glucose-1-phosphate adenylyltransferase: KPNJ1_00334.
Step 4: ADP-glucose => Amylose. ADP-glucose + Amylose <=> ADP + Amylose (R02421, EC 2.4.1.21). Catalysed by starch synthase: KPNJ1_00335.
Step 5: Amylose <=> Starch (R02110, EC 2.4.1.18). Catalysed by 1,4-alpha-glucan branching enzyme: KPNJ1_00332.

Glycogen degradation, glycogen => glucose-6P (module M00855, complete in this genome)
Step 1: Starch => D-Glucose 1-phosphate. Starch + Orthophosphate <=> Amylose + D-Glucose 1-phosphate (R02111, EC 2.4.1.1). Catalysed by glycogen phosphorylase: KPNJ1_00346, KPNJ1_00336; 4-alpha-glucanotransferase: KPNJ1_00347; pullulanase: KPNJ1_04561; glycogen debranching enzyme: KPNJ1_00333.
Step 2: D-Glucose 1-phosphate <=> D-Glucose 6-phosphate (R08639, EC 5.4.2.2). Catalysed by phosphoglucomutase: KPNJ1_03873.

Further reactions
- D-Glucose => D-Glucose 6-phosphate. ATP + D-Glucose <=> ADP + D-Glucose 6-phosphate (R00299, EC 2.7.1.2). Catalysed by glucokinase: KPNJ1_01597.
- alpha,alpha-Trehalose => D-Glucose. alpha,alpha-Trehalose + H2O <=> 2 D-Glucose (R00010, EC 3.2.1.28). Catalysed by alpha,alpha-trehalase: KPNJ1_00257, KPNJ1_02125.
- D-Glucose 6-phosphate <=> D-Fructose 6-phosphate (R00771, EC 5.3.1.9). Catalysed by glucose-6-phosphate isomerase: KPNJ1_05180.
- UDP-glucose + D-Glucose 6-phosphate => alpha,alpha'-Trehalose 6-phosphate. UDP-glucose + alpha-D-Glucose 6-phosphate <=> UDP + alpha,alpha'-Trehalose 6-phosphate (R02737, EC 2.4.1.15). Catalysed by trehalose 6-phosphate synthase: KPNJ1_02028.
- alpha,alpha'-Trehalose 6-phosphate => D-Glucose + D-Glucose 6-phosphate. H2O + alpha,alpha'-Trehalose 6-phosphate <=> D-Glucose + D-Glucose 6-phosphate (R00837, EC 3.2.1.122, 3.2.1.93). Catalysed by trehalose-6-phosphate hydrolase: KPNJ1_04972; maltose-6'-phosphate glucosidase: KPNJ1_02804, KPNJ1_00021.
- alpha,alpha'-Trehalose 6-phosphate => alpha,alpha-Trehalose. alpha,alpha'-Trehalose 6-phosphate + H2O <=> alpha,alpha-Trehalose + Orthophosphate (R02778, EC 3.1.3.12). Catalysed by trehalose 6-phosphate phosphatase: KPNJ1_02027.
- alpha,alpha-Trehalose => alpha,alpha'-Trehalose 6-phosphate. alpha,alpha-Trehalose + Protein N(pi)-phospho-L-histidine <=> alpha,alpha'-Trehalose 6-phosphate + Protein histidine (R02780, EC 2.7.1.201). Catalysed by sugar PTS system EIIA component: KPNJ1_01573; trehalose PTS system EIIBC or EIIBCA component: KPNJ1_04971.
- Cellobiose => D-Glucose. Cellobiose + H2O <=> 2 D-Glucose (R00306, EC 3.2.1.21). Catalysed by beta-glucosidase: KPNJ1_01790.
- Cellobiose => 6-Phospho-beta-D-glucosyl-(1,4)-D-glucose. Protein N(pi)-phospho-L-histidine + Cellobiose <=> Protein histidine + 6-Phospho-beta-D-glucosyl-(1,4)-D-glucose (R11172, EC 2.7.1.205). Catalysed by cellobiose PTS system EIIA component: KPNJ1_05230, KPNJ1_03276, KPNJ1_01169, KPNJ1_00053; cellobiose PTS system EIIB component: KPNJ1_05229, KPNJ1_03279, KPNJ1_04975, KPNJ1_01171, KPNJ1_00055; cellobiose PTS system EIIC component: KPNJ1_00993, KPNJ1_03277, KPNJ1_04973, KPNJ1_01170, KPNJ1_01172, KPNJ1_00054, KPNJ1_04783.
- 6-Phospho-beta-D-glucosyl-(1,4)-D-glucose => D-Glucose 6-phosphate + D-Glucose. 6-Phospho-beta-D-glucosyl-(1,4)-D-glucose + H2O <=> D-Glucose + D-Glucose 6-phosphate (R00839, EC 3.2.1.86). Catalysed by 6-phospho-beta-glucosidase: KPNJ1_03274, KPNJ1_04974, KPNJ1_03191; 6-phospho-beta-glucosidase: KPNJ1_00904, KPNJ1_01782, KPNJ1_01175, KPNJ1_01193, KPNJ1_03731, KPNJ1_01511, KPNJ1_00994.
- Cellodextrin => Cellobiose + D-Glucose. Cellodextrin + (n-2) H2O <=> (n-2) D-Glucose + Cellobiose (R02887, EC 3.2.1.21). Catalysed by beta-glucosidase: KPNJ1_01790.
- Starch <=> Dextrin + Maltose (R02112, EC 3.2.1.1). Catalysed by alpha-amylase: KPNJ1_00186, KPNJ1_01997; maltose alpha-D-glucosyltransferase / alpha-amylase: KPNJ1_02644.
- Maltose => D-Glucose. Maltose + H2O <=> 2 D-Glucose (R00028, EC 3.2.1.20). Catalysed by alpha-glucosidase: KPNJ1_04355, KPNJ1_03725.
- Maltose <=> alpha,alpha-Trehalose (R01557, EC 5.4.99.16). Catalysed by maltose alpha-D-glucosyltransferase / alpha-amylase: KPNJ1_02644.
- Maltose => Maltose 6'-phosphate. Protein N(pi)-phospho-L-histidine + Maltose <=> Protein histidine + Maltose 6'-phosphate (R04111, EC 2.7.1.208). Catalysed by alpha-glucoside PTS system EIICB component: KPNJ1_00020, KPNJ1_00098, KPNJ1_02803; sugar PTS system EIIA component: KPNJ1_01573; maltose/glucose PTS system EIICB component: KPNJ1_02978.
- Maltose 6'-phosphate => D-Glucose + D-Glucose 6-phosphate. H2O + Maltose 6'-phosphate <=> D-Glucose + D-Glucose 6-phosphate (R00838, EC 3.2.1.122). Catalysed by maltose-6'-phosphate glucosidase: KPNJ1_02804, KPNJ1_00021.
- Maltose => D-Glucose + Amylose. Amylose + n D-Glucose <=> n Maltose (R05196, EC 2.4.1.25). Catalysed by 4-alpha-glucanotransferase: KPNJ1_00347.
- Maltodextrin => Maltose. Maltodextrin + H2O <=> Maltose (R11262, EC 3.2.1.1). Catalysed by alpha-amylase: KPNJ1_00186, KPNJ1_01997; maltose alpha-D-glucosyltransferase / alpha-amylase: KPNJ1_02644.
- Sucrose => D-Glucose + D-Fructose. Sucrose + H2O <=> D-Fructose + D-Glucose (R00801, EC 3.2.1.20, 3.2.1.26). Catalysed by alpha-glucosidase: KPNJ1_04355, KPNJ1_03725; beta-fructofuranosidase: KPNJ1_00983, KPNJ1_04096.
- D-Fructose => D-Fructose 6-phosphate. ATP + D-Fructose <=> ADP + D-Fructose 6-phosphate (R00760, EC 2.7.1.4). Catalysed by fructokinase: KPNJ1_04363, KPNJ1_04093, KPNJ1_01168.
- Sucrose => Sucrose 6-phosphate. Sucrose + Protein N(pi)-phospho-L-histidine <=> Sucrose 6-phosphate + Protein histidine (R00811, EC 2.7.1.211). Catalysed by sucrose PTS system EIIBCA or EIIBC component: KPNJ1_04095.
- Sucrose 6-phosphate => D-Fructose + D-Glucose 6-phosphate. Sucrose 6-phosphate + H2O <=> D-Fructose + D-Glucose 6-phosphate (R03921, EC 3.2.1.26). Catalysed by beta-fructofuranosidase: KPNJ1_00983, KPNJ1_04096.
- UDP-glucose => Cellulose. UDP-glucose + Cellulose <=> UDP + Cellulose (R02889, EC 2.4.1.12). Catalysed by cellulose synthase (UDP-forming): KPNJ1_00242, KPNJ1_00232.
- beta-D-Glucoside => D-Glucose. beta-D-Glucoside + H2O <=> D-Glucose + ROH (R03527, EC 3.2.1.21). Catalysed by beta-glucosidase: KPNJ1_01790.

Modules complete in this genome
- Glycogen degradation, glycogen => glucose-6P (M00855)
- Glycogen biosynthesis, glucose-1P => glycogen/starch (M00854)
